# Nucleotide metabolism - Capnocytophaga sputigena
KEGG pathway cspu01232
Organism: Capnocytophaga sputigena (Prokaryotes > Bacteria > Bacteroidota > Capnocytophaga)
Genes are placed on KEGG's reference pathway by orthology. The organism may not use every step.
Only part of this genome's gene assignments is listed here.
Class: Pathway map

Deoxyribonucleotide biosynthesis, ADP/GDP/CDP/UDP => dATP/dGTP/dCTP/dUTP (module M00053, complete in this genome):
1) ADP => dADP. dADP + Thioredoxin disulfide + H2O <=> Thioredoxin + ADP (R02017, EC 1.17.4.1). Catalysed by ribonucleoside-diphosphate reductase alpha chain: CGC55_02100; ribonucleoside-diphosphate reductase beta chain: CGC55_10860.
2) dADP <=> dATP. ATP + dADP <=> ADP + dATP (R01137, EC 2.7.4.6). Catalysed by nucleoside-diphosphate kinase: CGC55_06855.
3) New starting compound: GDP => dGDP. dGDP + Thioredoxin disulfide + H2O <=> GDP + Thioredoxin (R02019, EC 1.17.4.1). Catalysed by ribonucleoside-diphosphate reductase alpha chain: CGC55_02100; ribonucleoside-diphosphate reductase beta chain: CGC55_10860.
4) dGDP <=> dGTP. ATP + dGDP <=> ADP + dGTP (R01857, EC 2.7.4.6). Catalysed by nucleoside-diphosphate kinase: CGC55_06855.
5) New starting compound: CDP => dCDP. dCDP + Thioredoxin disulfide + H2O <=> Thioredoxin + CDP (R02024, EC 1.17.4.1). Catalysed by ribonucleoside-diphosphate reductase alpha chain: CGC55_02100; ribonucleoside-diphosphate reductase beta chain: CGC55_10860.
6) dCDP <=> dCTP. ATP + dCDP <=> ADP + dCTP (R02326, EC 2.7.4.6). Catalysed by nucleoside-diphosphate kinase: CGC55_06855.
7) New starting compound: UDP <=> dUDP. dUDP + Thioredoxin disulfide + H2O <=> Thioredoxin + UDP (R02018, EC 1.17.4.1). Catalysed by ribonucleoside-diphosphate reductase alpha chain: CGC55_02100; ribonucleoside-diphosphate reductase beta chain: CGC55_10860.
8) dUDP <=> dUTP. ATP + dUDP <=> ADP + dUTP (R02331, EC 2.7.4.6). Catalysed by nucleoside-diphosphate kinase: CGC55_06855.

Guanine ribonucleotide biosynthesis, IMP => GDP,GTP (module M00050, complete in this genome):
1) IMP => Xanthosine 5'-phosphate. IMP + NAD+ + H2O <=> Xanthosine 5'-phosphate + NADH + H+ (R01130, EC 1.1.1.205). Catalysed by IMP dehydrogenase: CGC55_01530.
2) Xanthosine 5'-phosphate => GMP. ATP + Xanthosine 5'-phosphate + Ammonia <=> AMP + Diphosphate + GMP (R01230, EC 6.3.5.2). Catalysed by GMP synthase (glutamine-hydrolysing): CGC55_03265. Alternatively: ATP + Xanthosine 5'-phosphate + L-Glutamine + H2O <=> AMP + Diphosphate + GMP + L-Glutamate (R01231, EC 6.3.5.2). Catalysed by GMP synthase (glutamine-hydrolysing): CGC55_03265.
3) GMP <=> GDP. ATP + GMP <=> ADP + GDP (R00332, EC 2.7.4.8). Catalysed by guanylate kinase: CGC55_00065.
4) GDP <=> GTP. ATP + GDP <=> ADP + GTP (R00330, EC 2.7.4.6). Catalysed by nucleoside-diphosphate kinase: CGC55_06855.

Pyrimidine ribonucleotide biosynthesis, UMP => UDP/UTP,CDP/CTP (module M00052, complete in this genome):
1) UMP <=> UDP. ATP + UMP <=> ADP + UDP (R00158, EC 2.7.4.22). Catalysed by uridylate kinase: CGC55_13940.
2) UDP <=> UTP. ATP + UDP <=> ADP + UTP (R00156, EC 2.7.4.6). Catalysed by nucleoside-diphosphate kinase: CGC55_06855.
3) UTP => CTP. ATP + UTP + Ammonia <=> ADP + Orthophosphate + CTP (R00571, EC 6.3.4.2). Catalysed by CTP synthase: CGC55_14095. Alternatively: ATP + UTP + L-Glutamine + H2O <=> ADP + Orthophosphate + CTP + L-Glutamate (R00573, EC 6.3.4.2). Catalysed by CTP synthase: CGC55_14095.
4) CTP <=> CDP. ATP + CDP <=> ADP + CTP (R00570, EC 2.7.4.6). Catalysed by nucleoside-diphosphate kinase: CGC55_06855.

Adenine ribonucleotide biosynthesis, IMP => ADP,ATP (module M00049, complete in this genome):
1) IMP => N6-(1,2-Dicarboxyethyl)-AMP. GTP + IMP + L-Aspartate <=> GDP + Orthophosphate + N6-(1,2-Dicarboxyethyl)-AMP (R01135, EC 6.3.4.4). Catalysed by adenylosuccinate synthase: CGC55_05375.
2) N6-(1,2-Dicarboxyethyl)-AMP => AMP. N6-(1,2-Dicarboxyethyl)-AMP <=> Fumarate + AMP (R01083, EC 4.3.2.2). Catalysed by adenylosuccinate lyase: CGC55_09795.
3) AMP <=> ADP. ATP + AMP <=> 2 ADP (R00127, EC 2.7.4.3). Catalysed by adenylate kinase: CGC55_08540.
4) ADP <=> ATP. ATP + NDP <=> ADP + Nucleoside triphosphate (R00331, EC 2.7.4.6). Catalysed by nucleoside-diphosphate kinase: CGC55_06855.

Pyrimidine deoxyribonucleotide biosynthesis, UDP => dTTP (module M00938, partly present):
1) UDP <=> dUDP. Reaction R02018 (CGC55_02100, CGC55_10860), as in step 7 of module M00053.
2) dUDP <=> dUTP. Reaction R02331 (CGC55_06855), as in step 8 of module M00053.
3) dUTP => dUMP. dUTP + H2O <=> dUMP + Diphosphate (R02100, EC 3.6.1.23). Catalysed by dUTP diphosphatase: CGC55_10650.
4) dUMP => dTMP. dUMP + 5,10-Methylenetetrahydrofolate <=> Dihydrofolate + dTMP (R02101, EC 2.1.1.45). Catalysed by thymidylate synthase: CGC55_10225.
5) dTMP => dTDP. Reaction R02094.
6) dTDP <=> dTTP. ATP + dTDP <=> ADP + dTTP (R02093, EC 2.7.4.6). Catalysed by nucleoside-diphosphate kinase: CGC55_06855.

Guanine ribonucleotide degradation, GMP => Urate (module M00959, partly present):
1) GMP => Guanosine. GMP + H2O <=> Guanosine + Orthophosphate (R01227, EC 3.1.3.5). Catalysed by 5'-nucleotidase: CGC55_02205; 5'/3'-nucleotidase: CGC55_03850.
2) Guanosine <=> Guanine. Guanosine + Orthophosphate <=> Guanine + alpha-D-Ribose 1-phosphate (R02147, EC 2.4.2.1). Catalysed by purine-nucleoside phosphorylase: CGC55_14105.
3) Guanine => Xanthine. Reaction R01676.
4) Xanthine => Urate. Reaction R02103 or R02107.

Further reactions:
  IMP => Inosine. IMP + H2O <=> Inosine + Orthophosphate (R01126, EC 3.1.3.5). Catalysed by 5'-nucleotidase: CGC55_02205; 5'/3'-nucleotidase: CGC55_03850.
  AMP => Adenosine. AMP + H2O <=> Adenosine + Orthophosphate (R00183, EC 3.1.3.5). Catalysed by 5'-nucleotidase: CGC55_02205; 5'/3'-nucleotidase: CGC55_03850.
  Inosine <=> Hypoxanthine. Inosine + Orthophosphate <=> Hypoxanthine + alpha-D-Ribose 1-phosphate (R01863, EC 2.4.2.1). Catalysed by purine-nucleoside phosphorylase: CGC55_14105.
  Adenine <=> AMP. AMP + Diphosphate <=> Adenine + 5-Phospho-alpha-D-ribose 1-diphosphate (R00190, EC 2.4.2.7). Catalysed by adenine phosphoribosyltransferase: CGC55_12985.
  dGTP => Deoxyguanosine. dGTP + H2O <=> Deoxyguanosine + Triphosphate (R01856, EC 3.1.5.1). Catalysed by dGTPase: CGC55_04875.
  dGMP => Deoxyguanosine. dGMP + H2O <=> Deoxyguanosine + Orthophosphate (R01968, EC 3.1.3.5). Catalysed by 5'-nucleotidase: CGC55_02205; 5'/3'-nucleotidase: CGC55_03850.
  Deoxyguanosine <=> Guanine. Deoxyguanosine + Orthophosphate <=> Guanine + 2-Deoxy-D-ribose 1-phosphate (R01969, EC 2.4.2.1). Catalysed by purine-nucleoside phosphorylase: CGC55_14105.
  dGMP <=> dGDP. ATP + dGMP <=> ADP + dGDP (R02090, EC 2.7.4.8). Catalysed by guanylate kinase: CGC55_00065.
  Uracil => UMP. UMP + Diphosphate <=> Uracil + 5-Phospho-alpha-D-ribose 1-diphosphate (R00966, EC 2.4.2.9). Catalysed by uracil phosphoribosyltransferase: CGC55_02565; pyrimidine operon attenuation protein / uracil phosphoribosyltransferase: CGC55_01345, CGC55_08475.
  UMP => Uridine. UMP + H2O <=> Uridine + Orthophosphate (R00963, EC 3.1.3.5). Catalysed by 5'-nucleotidase: CGC55_02205; 5'/3'-nucleotidase: CGC55_03850.
  Uridine => UMP. ATP + Uridine <=> ADP + UMP (R00964, EC 2.7.1.48). Catalysed by uridine kinase: CGC55_13920.
  Uridine => UMP. GTP + Uridine <=> GDP + UMP (R00968, EC 2.7.1.48). Catalysed by uridine kinase: CGC55_13920.
  Uridine <=> Uracil. Uridine + Orthophosphate <=> Uracil + alpha-D-Ribose 1-phosphate (R01876, EC 2.4.2.3). Catalysed by uridine phosphorylase: CGC55_02920.
  CMP => Cytidine. CMP + H2O <=> Cytidine + Orthophosphate (R00511, EC 3.1.3.5). Catalysed by 5'-nucleotidase: CGC55_02205; 5'/3'-nucleotidase: CGC55_03850.
  Cytidine => CMP. ATP + Cytidine <=> ADP + CMP (R00513, EC 2.7.1.48). Catalysed by uridine kinase: CGC55_13920.
  CMP <=> CDP. ATP + CMP <=> ADP + CDP (R00512, EC 2.7.4.25). Catalysed by CMP/dCMP kinase: CGC55_11575.
  Cytidine => CMP. GTP + Cytidine <=> GDP + CMP (R00517, EC 2.7.1.48). Catalysed by uridine kinase: CGC55_13920.
  Cytidine => Uridine. Cytidine + H2O <=> Uridine + Ammonia (R01878, EC 3.5.4.5). Catalysed by cytidine deaminase: cdd (CGC55_00390).
  dCMP => dUMP. dCMP + H2O <=> dUMP + Ammonia (R01663, EC 3.5.4.12). Catalysed by dCMP deaminase: CGC55_04330.
  dUMP => Deoxyuridine. dUMP + H2O <=> Deoxyuridine + Orthophosphate (R02102, EC 3.1.3.5). Catalysed by 5'-nucleotidase: CGC55_02205; 5'/3'-nucleotidase: CGC55_03850.
  Deoxyuridine => dUMP. ATP + Deoxyuridine <=> ADP + dUMP (R02099, EC 2.7.1.21). Catalysed by thymidine kinase: CGC55_11410.
  dCMP => Deoxycytidine. dCMP + H2O <=> Deoxycytidine + Orthophosphate (R01664, EC 3.1.3.5). Catalysed by 5'-nucleotidase: CGC55_02205; 5'/3'-nucleotidase: CGC55_03850.
  Deoxycytidine => dCMP. ATP + Deoxycytidine <=> ADP + dCMP (R01666, EC 2.7.1.74). Catalysed by deoxyadenosine/deoxycytidine kinase: CGC55_13340.
  dCMP <=> dCDP. ATP + dCMP <=> ADP + dCDP (R01665, EC 2.7.4.25). Catalysed by CMP/dCMP kinase: CGC55_11575.
  Deoxycytidine => Deoxyuridine. Deoxycytidine + H2O <=> Deoxyuridine + Ammonia (R02485, EC 3.5.4.5). Catalysed by cytidine deaminase: cdd.
  dTMP => Thymidine. dTMP + H2O <=> Thymidine + Orthophosphate (R01569, EC 3.1.3.5). Catalysed by 5'-nucleotidase: CGC55_02205; 5'/3'-nucleotidase: CGC55_03850.
  Thymidine => dTMP. ATP + Thymidine <=> ADP + dTMP (R01567, EC 2.7.1.21). Catalysed by thymidine kinase: CGC55_11410.
  dTTP => dTMP. dTTP + H2O <=> dTMP + Diphosphate (R11323, EC 3.6.1.-). Catalysed by nucleoside triphosphate pyrophosphatase: maf (CGC55_11450).
  Adenosine <=> Adenine. Adenosine + Orthophosphate <=> Adenine + alpha-D-Ribose 1-phosphate (R01561, EC 2.4.2.1). Catalysed by purine-nucleoside phosphorylase: CGC55_14105.
  Xanthosine 5'-phosphate => Xanthosine. Xanthosine 5'-phosphate + H2O <=> Xanthosine + Orthophosphate (R02719, EC 3.1.3.5). Catalysed by 5'-nucleotidase: CGC55_02205; 5'/3'-nucleotidase: CGC55_03850.
  Xanthosine <=> Xanthine. Xanthosine + Orthophosphate <=> Xanthine + alpha-D-Ribose 1-phosphate (R02297, EC 2.4.2.1). Catalysed by purine-nucleoside phosphorylase: CGC55_14105.
  ATP => dATP. ATP + Formate <=> dATP + CO2 + H2O (R11634, EC 1.1.98.6). Catalysed by ribonucleoside-triphosphate reductase (formate): nrdD (CGC55_06830).
  GTP => dGTP. GTP + Formate <=> dGTP + CO2 + H2O (R11633, EC 1.1.98.6). Catalysed by ribonucleoside-triphosphate reductase (formate): nrdD.
  UTP => UMP. UTP + H2O <=> UMP + Diphosphate (R00662, EC 3.6.1.-). Catalysed by nucleoside triphosphate pyrophosphatase: maf.
  UTP => dUTP. UTP + Formate <=> dUTP + CO2 + H2O (R11635, EC 1.1.98.6). Catalysed by ribonucleoside-triphosphate reductase (formate): nrdD.
  CTP => CMP. CTP + H2O <=> CMP + Diphosphate (R00515, EC 3.6.1.-). Catalysed by nucleoside triphosphate pyrophosphatase: maf.
  CTP => dCTP. CTP + Formate <=> dCTP + CO2 + H2O (R11636, EC 1.1.98.6). Catalysed by ribonucleoside-triphosphate reductase (formate): nrdD.
  XTP => Xanthosine 5'-phosphate. XTP + H2O <=> Xanthosine 5'-phosphate + Diphosphate (R02720, EC 3.6.1.66). Catalysed by XTP/dITP diphosphohydrolase: CGC55_01320.
  dIDP <=> dITP. ATP + dIDP <=> ADP + dITP (R03530, EC 2.7.4.6). Catalysed by nucleoside-diphosphate kinase: CGC55_06855.
  dITP => 2'-Deoxyinosine 5'-phosphate. dITP + H2O <=> 2'-Deoxyinosine 5'-phosphate + Diphosphate (R03531, EC 3.6.1.66). Catalysed by XTP/dITP diphosphohydrolase: CGC55_01320.
  2'-Deoxyinosine 5'-phosphate => Deoxyinosine. 2'-Deoxyinosine 5'-phosphate + H2O <=> Deoxyinosine + Orthophosphate (R12958, EC 3.1.3.5). Catalysed by 5'-nucleotidase: CGC55_02205; 5'/3'-nucleotidase: CGC55_03850.
  Deoxyinosine <=> Hypoxanthine. Deoxyinosine + Orthophosphate <=> Hypoxanthine + 2-Deoxy-D-ribose 1-phosphate (R02748, EC 2.4.2.1). Catalysed by purine-nucleoside phosphorylase: CGC55_14105.
  IDP <=> ITP. ATP + IDP <=> ADP + ITP (R00722, EC 2.7.4.6). Catalysed by nucleoside-diphosphate kinase: CGC55_06855.
  dAMP <=> dADP. ATP + dAMP <=> ADP + dADP (R01547, EC 2.7.4.3). Catalysed by adenylate kinase: CGC55_08540.
  dAMP => Deoxyadenosine. dAMP + H2O <=> Deoxyadenosine + Orthophosphate (R02088, EC 3.1.3.5). Catalysed by 5'-nucleotidase: CGC55_02205; 5'/3'-nucleotidase: CGC55_03850.
  Deoxyadenosine => dAMP. ATP + Deoxyadenosine <=> ADP + dAMP (R02089, EC 2.7.1.76). Catalysed by deoxyadenosine/deoxycytidine kinase: CGC55_13340.
  Deoxyadenosine <=> Adenine. Deoxyadenosine + Orthophosphate <=> Adenine + 2-Deoxy-D-ribose 1-phosphate (R02557, EC 2.4.2.1). Catalysed by purine-nucleoside phosphorylase: CGC55_14105.

Modules complete in this genome:
  Adenine ribonucleotide biosynthesis, IMP => ADP,ATP (M00049)
  Guanine ribonucleotide biosynthesis, IMP => GDP,GTP (M00050)
  Pyrimidine ribonucleotide biosynthesis, UMP => UDP/UTP,CDP/CTP (M00052)
  Deoxyribonucleotide biosynthesis, ADP/GDP/CDP/UDP => dATP/dGTP/dCTP/dUTP (M00053)
